AGORA2 Bacillus cereus BAG3X2 2: Lipopolysaccharide biosynthesis
Organism: Bacillus cereus BAG3X2 2
3 reactions and 4 genes.

- D-Glycero-D-manno-heptose 1,7-bisphosphate + H2O => D-Glycero-D-manno-heptose 1-phosphate + phosphate in the cytosol. D-glycero-D-manno-heptose 1,7-bisphosphate phosphatase (EC 3.1.3.82, 3.1.3.83), encoded by IE5_RS10320.
- CTP + 3-Deoxy-D-manno-2-octulosonate => CMP-3-deoxy-D-manno-octulosonate + Diphosphate in the cytosol. 3-deoxy-manno-octulosonate cytidylyltransferase (EC 2.7.7.38), encoded by WP_000813592.1 or IE5_RS18685.
- dTDP-4-dehydro-6-deoxy-L-mannose(2-) + H+ + NADPH <=> dTDP-L-rhamnose + NADP+ in the cytosol. dTDP-4-dehydrorhamnose reductase, reversible (EC 1.1.1.133), encoded by IE5_RS05875 or IE5_RS05875.